CG (cumbof/muODE): 4-nitrotoluene degradation I
Organism: an organism or community that the file does not name
5 reactions and 3 genes.

- H2O + NAD + Benzaldehyde <=> 2 H+ + NADH + Benzoate in the cytosol. Benzaldehyde:NAD+ oxidoreductase (EC 1.2.1.28), encoded by CP102272_1_873. KEGG R01419, R01486; MetaNetX MNXR96365.
- H2O + NAD + Gentisate aldehyde <=> 2 H+ + NADH + Gentisate in the cytosol. Gentisate aldehyde:NAD+ oxidoreductase (EC 1.2.1.29), encoded by CP102272_1_873. KEGG R02655; MetaNetX MNXR105348.
- H2O + NAD + 4-Hydroxyphenylacetaldehyde <=> 2 H+ + NADH + 4-Hydroxyphenylacetate in the cytosol. 4-Hydroxyphenylacetaldehyde:NAD+ oxidoreductase (EC 1.2.1.29), encoded by CP102272_1_873. MetaNetX MNXR95004.
- H2O + NAD + Protocatechuatealdehyde <=> 2 H+ + NADH + Homoprotocatechuate in the cytosol. 3,4-Dihydroxyphenylacetaldehyde:NAD+ oxidoreductase (EC 1.2.1.3), encoded by CP102272_1_22 or CP102272_1_2218 or CP102272_1_873. KEGG R03300; MetaNetX MNXR94831.
- H2O + NAD + Cuminaldehyde <=> 2 H+ + NADH + p-Cumate in the cytosol. p-cumic aldehyde:NAD+ oxidoreductase (EC 1.2.1.29), encoded by CP102272_1_873. KEGG R05235; MetaNetX MNXR109411.

Genes: CP102272_1_873, CP102272_1_22, CP102272_1_2218